# Fatty acid degradation - Streptomyces sp. PBH53
KEGG pathway stpb00071
Organism: Streptomyces sp. PBH53 (Prokaryotes > Bacteria > Actinomycetota > Streptomyces)
The steps and any description are KEGG's general ones. This genome's genes are matched to them by orthology.
Class: Metabolism > Lipid metabolism

## beta-Oxidation (module M00087, complete in this genome)
1. Palmitoyl-CoA => trans-Hexadec-2-enoyl-CoA. Palmitoyl-CoA + FAD <=> trans-Hexadec-2-enoyl-CoA + FADH2 (R01279, EC 1.3.8.7, 1.3.8.8). Catalysed by acyl-CoA dehydrogenase: QR97_10210, QR97_38835, QR97_39565; long-chain-acyl-CoA dehydrogenase: QR97_06900.
2. trans-Hexadec-2-enoyl-CoA <=> (S)-3-Hydroxyhexadecanoyl-CoA. (S)-3-Hydroxyhexadecanoyl-CoA <=> trans-Hexadec-2-enoyl-CoA + H2O (R04738, EC 4.2.1.17). Catalysed by enoyl-CoA hydratase: QR97_08775; 3-hydroxyacyl-CoA dehydrogenase / enoyl-CoA hydratase / 3-hydroxybutyryl-CoA epimerase: QR97_18075.
3. (S)-3-Hydroxyhexadecanoyl-CoA <=> 3-Oxopalmitoyl-CoA. (S)-3-Hydroxyhexadecanoyl-CoA + NAD+ <=> 3-Oxopalmitoyl-CoA + NADH + H+ (R04737, EC 1.1.1.35). Catalysed by 3-hydroxyacyl-CoA dehydrogenase / enoyl-CoA hydratase / 3-hydroxybutyryl-CoA epimerase: QR97_18075.
4. 3-Oxopalmitoyl-CoA <=> Tetradecanoyl-CoA + Acetyl-CoA. Tetradecanoyl-CoA + Acetyl-CoA <=> CoA + 3-Oxopalmitoyl-CoA (R03991, EC 2.3.1.16). Catalysed by acetyl-CoA acyltransferase: QR97_05445, QR97_22425, QR97_25295, QR97_26600.
5. Tetradecanoyl-CoA => trans-Tetradec-2-enoyl-CoA. Tetradecanoyl-CoA + FAD <=> trans-Tetradec-2-enoyl-CoA + FADH2 (R03990, EC 1.3.8.7, 1.3.8.8). Catalysed by acyl-CoA dehydrogenase: QR97_10210, QR97_38835, QR97_39565; long-chain-acyl-CoA dehydrogenase: QR97_06900.
6. trans-Tetradec-2-enoyl-CoA <=> (S)-3-Hydroxytetradecanoyl-CoA. (S)-3-Hydroxytetradecanoyl-CoA <=> trans-Tetradec-2-enoyl-CoA + H2O (R04740, EC 4.2.1.17). Catalysed by enoyl-CoA hydratase: QR97_08775; 3-hydroxyacyl-CoA dehydrogenase / enoyl-CoA hydratase / 3-hydroxybutyryl-CoA epimerase: QR97_18075.
7. (S)-3-Hydroxytetradecanoyl-CoA <=> 3-Oxotetradecanoyl-CoA. (S)-3-Hydroxytetradecanoyl-CoA + NAD+ <=> 3-Oxotetradecanoyl-CoA + NADH (R04739, EC 1.1.1.35). Catalysed by 3-hydroxyacyl-CoA dehydrogenase / enoyl-CoA hydratase / 3-hydroxybutyryl-CoA epimerase: QR97_18075.
8. 3-Oxotetradecanoyl-CoA <=> Lauroyl-CoA + Acetyl-CoA. Lauroyl-CoA + Acetyl-CoA <=> CoA + 3-Oxotetradecanoyl-CoA (R03858, EC 2.3.1.16). Catalysed by acetyl-CoA acyltransferase: QR97_05445, QR97_22425, QR97_25295, QR97_26600.
9. Lauroyl-CoA => 2-trans-Dodecenoyl-CoA. Lauroyl-CoA + FAD <=> 2-trans-Dodecenoyl-CoA + FADH2 (R03857, EC 1.3.8.7, 1.3.8.8). Catalysed by acyl-CoA dehydrogenase: QR97_10210, QR97_38835, QR97_39565; long-chain-acyl-CoA dehydrogenase: QR97_06900.
10. 2-trans-Dodecenoyl-CoA <=> (S)-3-Hydroxydodecanoyl-CoA. (S)-3-Hydroxydodecanoyl-CoA <=> 2-trans-Dodecenoyl-CoA + H2O (R04170, EC 4.2.1.17). Catalysed by enoyl-CoA hydratase: QR97_08775; 3-hydroxyacyl-CoA dehydrogenase / enoyl-CoA hydratase / 3-hydroxybutyryl-CoA epimerase: QR97_18075.
11. (S)-3-Hydroxydodecanoyl-CoA <=> 3-Oxododecanoyl-CoA. (S)-3-Hydroxydodecanoyl-CoA + NAD+ <=> 3-Oxododecanoyl-CoA + NADH + H+ (R04741, EC 1.1.1.35). Catalysed by 3-hydroxyacyl-CoA dehydrogenase / enoyl-CoA hydratase / 3-hydroxybutyryl-CoA epimerase: QR97_18075.
12. 3-Oxododecanoyl-CoA <=> Decanoyl-CoA + Acetyl-CoA. Decanoyl-CoA + Acetyl-CoA <=> CoA + 3-Oxododecanoyl-CoA (R04742, EC 2.3.1.16). Catalysed by acetyl-CoA acyltransferase: QR97_05445, QR97_22425, QR97_25295, QR97_26600.
13. Decanoyl-CoA => trans-Dec-2-enoyl-CoA. Decanoyl-CoA + FAD <=> trans-Dec-2-enoyl-CoA + FADH2 (R04754, EC 1.3.8.7, 1.3.8.8). Catalysed by acyl-CoA dehydrogenase: QR97_10210, QR97_38835, QR97_39565; long-chain-acyl-CoA dehydrogenase: QR97_06900.
14. trans-Dec-2-enoyl-CoA <=> (S)-Hydroxydecanoyl-CoA. (S)-Hydroxydecanoyl-CoA <=> trans-Dec-2-enoyl-CoA + H2O (R04744, EC 4.2.1.17). Catalysed by enoyl-CoA hydratase: QR97_08775; 3-hydroxyacyl-CoA dehydrogenase / enoyl-CoA hydratase / 3-hydroxybutyryl-CoA epimerase: QR97_18075.
15. (S)-Hydroxydecanoyl-CoA <=> 3-Oxodecanoyl-CoA. Reaction R04743. No gene is listed for this step.
16. 3-Oxodecanoyl-CoA <=> Octanoyl-CoA + Acetyl-CoA. Octanoyl-CoA + Acetyl-CoA <=> CoA + 3-Oxodecanoyl-CoA (R03778, EC 2.3.1.16). Catalysed by acetyl-CoA acyltransferase: QR97_05445, QR97_22425, QR97_25295, QR97_26600.
17. Octanoyl-CoA => trans-Oct-2-enoyl-CoA. Octanoyl-CoA + FAD <=> trans-Oct-2-enoyl-CoA + FADH2 (R03777, EC 1.3.8.7, 1.3.8.8). Catalysed by acyl-CoA dehydrogenase: QR97_10210, QR97_38835, QR97_39565; long-chain-acyl-CoA dehydrogenase: QR97_06900.
18. trans-Oct-2-enoyl-CoA <=> (S)-3-Hydroxyoctanoyl-CoA. (S)-3-Hydroxyoctanoyl-CoA <=> trans-Oct-2-enoyl-CoA + H2O (R04746, EC 4.2.1.17). Catalysed by enoyl-CoA hydratase: QR97_08775; 3-hydroxyacyl-CoA dehydrogenase / enoyl-CoA hydratase / 3-hydroxybutyryl-CoA epimerase: QR97_18075.
19. (S)-3-Hydroxyoctanoyl-CoA <=> 3-Oxooctanoyl-CoA. (S)-3-Hydroxyoctanoyl-CoA + NAD+ <=> 3-Oxooctanoyl-CoA + NADH + H+ (R04745, EC 1.1.1.35). Catalysed by 3-hydroxyacyl-CoA dehydrogenase / enoyl-CoA hydratase / 3-hydroxybutyryl-CoA epimerase: QR97_18075.
20. 3-Oxooctanoyl-CoA <=> Hexanoyl-CoA + Acetyl-CoA. Hexanoyl-CoA + Acetyl-CoA <=> CoA + 3-Oxooctanoyl-CoA (R04747, EC 2.3.1.16). Catalysed by acetyl-CoA acyltransferase: QR97_05445, QR97_22425, QR97_25295, QR97_26600.
21. Hexanoyl-CoA => trans-Hex-2-enoyl-CoA. Hexanoyl-CoA + FAD <=> trans-Hex-2-enoyl-CoA + FADH2 (R04751, EC 1.3.8.7, 1.3.8.8). Catalysed by acyl-CoA dehydrogenase: QR97_10210, QR97_38835, QR97_39565; long-chain-acyl-CoA dehydrogenase: QR97_06900.
22. trans-Hex-2-enoyl-CoA <=> (S)-Hydroxyhexanoyl-CoA. (S)-Hydroxyhexanoyl-CoA <=> trans-Hex-2-enoyl-CoA + H2O (R04749, EC 4.2.1.17). Catalysed by enoyl-CoA hydratase: QR97_08775; 3-hydroxyacyl-CoA dehydrogenase / enoyl-CoA hydratase / 3-hydroxybutyryl-CoA epimerase: QR97_18075.
23. (S)-Hydroxyhexanoyl-CoA <=> 3-Oxohexanoyl-CoA. (S)-Hydroxyhexanoyl-CoA + NAD+ <=> 3-Oxohexanoyl-CoA + NADH + H+ (R04748, EC 1.1.1.35). Catalysed by 3-hydroxyacyl-CoA dehydrogenase / enoyl-CoA hydratase / 3-hydroxybutyryl-CoA epimerase: QR97_18075.
24. 3-Oxohexanoyl-CoA <=> Butanoyl-CoA + Acetyl-CoA. Acetyl-CoA + Butanoyl-CoA <=> CoA + 3-Oxohexanoyl-CoA (R01177, EC 2.3.1.16, 2.3.1.9). Catalysed by acetyl-CoA C-acetyltransferase: QR97_06590, QR97_08440, QR97_18070, QR97_19100, QR97_28385; acetyl-CoA acyltransferase: QR97_05445, QR97_22425, QR97_25295, QR97_26600.
25. Butanoyl-CoA => Crotonoyl-CoA. Butanoyl-CoA + FAD <=> FADH2 + Crotonoyl-CoA (R01175, EC 1.3.8.7). Catalysed by acyl-CoA dehydrogenase: QR97_10210, QR97_38835, QR97_39565.
26. Crotonoyl-CoA <=> (S)-3-Hydroxybutanoyl-CoA. (S)-3-Hydroxybutanoyl-CoA <=> Crotonoyl-CoA + H2O (R03026, EC 4.2.1.17). Catalysed by enoyl-CoA hydratase: QR97_08775; 3-hydroxyacyl-CoA dehydrogenase / enoyl-CoA hydratase / 3-hydroxybutyryl-CoA epimerase: QR97_18075.
27. (S)-3-Hydroxybutanoyl-CoA <=> Acetoacetyl-CoA. (S)-3-Hydroxybutanoyl-CoA + NAD+ <=> Acetoacetyl-CoA + NADH + H+ (R01975, EC 1.1.1.35). Catalysed by 3-hydroxyacyl-CoA dehydrogenase / enoyl-CoA hydratase / 3-hydroxybutyryl-CoA epimerase: QR97_18075.
28. Acetoacetyl-CoA <=> Acetyl-CoA. 2 Acetyl-CoA <=> CoA + Acetoacetyl-CoA (R00238, EC 2.3.1.16, 2.3.1.9). Catalysed by acetyl-CoA C-acetyltransferase: QR97_06590, QR97_08440, QR97_18070, QR97_19100, QR97_28385; acetyl-CoA acyltransferase: QR97_05445, QR97_22425, QR97_25295, QR97_26600.

## Further reactions
  Hexadecanoic acid <=> Palmitoyl-CoA. ATP + Hexadecanoic acid + CoA <=> AMP + Palmitoyl-CoA + Diphosphate (R01280, EC 6.2.1.3). Catalysed by long-chain-fatty-acid---CoA ligase: QR97_06585, QR97_06655, QR97_08135, QR97_10220, QR97_13945, QR97_28445, QR97_29145, QR97_34870, QR97_35835.
  (S)-3-Hydroxybutanoyl-CoA <=> (R)-3-Hydroxybutanoyl-CoA (R03276, EC 5.1.2.3). Catalysed by 3-hydroxyacyl-CoA dehydrogenase / enoyl-CoA hydratase / 3-hydroxybutyryl-CoA epimerase: QR97_18075.
  Glutaryl-CoA => Crotonoyl-CoA. Glutaryl-CoA + FAD <=> FADH2 + Crotonoyl-CoA + CO2 (R02487, EC 1.3.8.6). Catalysed by glutaryl-CoA dehydrogenase: QR97_10550, QR97_26040.
  Primary alcohol <=> Aldehyde. Primary alcohol + NAD+ <=> Aldehyde + NADH + H+ (R00623, EC 1.1.1.1). Catalysed by S-(hydroxymethyl)glutathione dehydrogenase / alcohol dehydrogenase: QR97_02380, QR97_10300; alcohol dehydrogenase, propanol-preferring: QR97_06710.
  Aldehyde <=> Fatty acid. Aldehyde + NAD+ + H2O <=> Fatty acid + NADH + H+ (R00631, EC 1.2.1.3). Catalysed by aldehyde dehydrogenase (NAD+): QR97_02460, QR97_05500, QR97_10305, QR97_13030, QR97_38165.
  Fatty acid => alpha-Hydroxy fatty acid. [Reduced NADPH---hemoprotein reductase] + Fatty acid + Oxygen <=> alpha-Hydroxy fatty acid + [Oxidized NADPH---hemoprotein reductase] + H2O (R04121, EC 1.14.14.1). Catalysed by cytochrome P450 / NADPH-cytochrome P450 reductase: QR97_35385.
  Oxidized rubredoxin => Reduced rubredoxin. 2 Reduced rubredoxin + NAD+ + H+ <=> 2 Oxidized rubredoxin + NADH (R02000, EC 1.18.1.3). Catalysed by 3-phenylpropionate/trans-cinnamate dioxygenase ferredoxin reductase component: QR97_07675, QR97_27860.

## Modules complete in this genome
  beta-Oxidation, acyl-CoA synthesis (M00086)
  beta-Oxidation (M00087)
